BiGGr 562_55235: Cofactor and Prosthetic Group Biosynthesis
Organism: Escherichia coli (genome 562.55235)
145 reactions and 132 genes.
The model file names no subsystems; reactions are grouped by the subsystem or pathway that their identifiers have in BiGG, VMH, KEGG or MetaCyc, so a group may be only a fragment of its pathway.

1. 3,4-Dihydroxy-2-butanone-4-phosphate synthase, EC 4.1.99.12
   D-ribulose 5-phosphate(2-) → (2S)-2-hydroxy-3-oxobutyl phosphate(2-) + formate + hydron  (cytosol)
   Genes: LEGNKFKD_00705
   Rhea 18457

2. 5-amino-6-(5-phosphoribosylamino)uracil reductase, EC 1.1.1.193
   5-amino-6-(5-phospho-D-ribosylamino)uracil(2-) + hydron + NADPH(4-) → 5-amino-6-(5-phosphoribitylamino)uracil(2-) + NADP(3-)  (cytosol)
   Genes: LEGNKFKD_03297
   Rhea 17845

3. pyrimidine phosphatase, EC 3.1.3.-, 3.1.3.104
   5-amino-6-(5-phosphoribitylamino)uracil(2-) + water → 5-amino-6-(D-ribitylamino)uracil + hydrogenphosphate  (cytosol)
   Genes: LEGNKFKD_02826 or LEGNKFKD_04305
   Rhea 25197

4. glutathione oxidoreductase, EC 1.8.1.7
   glutathione disulfide(2-) + hydron + NADPH(4-) ⇌ 2 glutathionate(1-) + NADP(3-)  (cytosol)
   Genes: LEGNKFKD_00241
   Rhea 11740

5. formaldehyde glutathione ligase (spontaneous), EC 4.4.1.22
   formaldehyde + glutathionate(1-) ⇌ S-(hydroxymethyl)glutathione(1-)  (cytosol)
   Genes: none (spontaneous)
   Rhea 22488

6. formaldehyde dehydrogenase, EC 1.1.1, 1.1.1.284
   S-(hydroxymethyl)glutathione(1-) + NAD(1-) ⇌ S-formylglutathionate(1-) + hydron + NADH(2-)  (cytosol)
   Genes: LEGNKFKD_03350
   Rhea 19985

7. S-Formylglutathione hydralase, EC 3.1.2.12
   S-formylglutathionate(1-) + water → formate + glutathionate(1-) + hydron  (cytosol)
   Genes: LEGNKFKD_01536 or LEGNKFKD_03351
   Rhea 14961

8. coproporphyrinogen oxidase (O2 required), EC 1.3.3.3
   coproporphyrinogen III(4-) + 2 hydron + dioxygen → 2 carbon dioxide + 2 water + protoporphyrinogen(2-)  (cytosol)
   Genes: LEGNKFKD_01258
   Rhea 18257

9. protoporphyrinogen oxidase (aerobic), EC 1.3.3.4
   1.5 dioxygen + protoporphyrinogen(2-) → 3 water + protoporphyrinate  (cytosol)
   Genes: LEGNKFKD_04269

10. Ferrochelatase, EC 4.99.1.1
   iron(2+) + protoporphyrinate → 2 hydron + ferroheme b(2-)  (cytosol)
   Genes: LEGNKFKD_03237 or LEGNKFKD_01263 or LEGNKFKD_02648
   Rhea 22584

11. uroporphyrinogen decarboxylase (uroporphyrinogen III), EC 4.1.1.37
   4 hydron + uroporphyrinogen III(8-) → 4 carbon dioxide + coproporphyrinogen III(4-)  (cytosol)
   Genes: LEGNKFKD_04121
   Rhea 19865

12. Oxygen Independent coproporphyrinogen-III oxidase, EC 1.3.98.3, 1.3.99.22
   2 (S)-S-adenosyl-L-methionine + coproporphyrinogen III(4-) → 2 carbon dioxide + 2 5'-deoxyadenosine + 2 L-methionine + protoporphyrinogen(2-)  (cytosol)
   Genes: LEGNKFKD_04252

13. 5'-deoxyadenosine nuclosidase
   5'-deoxyadenosine + water → 5-deoxy-D-ribose + adenine  (cytosol)
   Genes: LEGNKFKD_03581

14. protoporphyrinogen oxidase (anaerobic), EC 1.3.3.4
   3 fumarate(2-) + protoporphyrinogen(2-) → protoporphyrinate + 3 succinate(2-)  (cytosol)
   Genes: LEGNKFKD_04269

15. thiamine-phosphate diphosphorylase, EC 2.5.1.3
   4-amino-2-methyl-5-diphosphonatooxymethylpyrimidine(3-) + 4-methyl-5-(2-phosphonatooxyethyl)thiazole(2-) + hydron → diphosphate(3-) + thiamine(1+) monophosphate(2-)  (cytosol)
   Genes: LEGNKFKD_04125
   Rhea 22328

16. (L-seryl)adenylate synthase
   ATP(4-) + hydron + L-serine ⇌ diphosphate(3-) + L-seryl-AMP  (cytosol)
   Genes: LEGNKFKD_03158
   Rhea 28570

17. enterochelin synthase
   3 2,3-dihydroxybenzoyl 5'-adenylate(1-) + 3 L-seryl-AMP → 6 adenosine 5'-monophosphate(2-) + enterobactin + 9 hydron  (cytosol)
   Genes: LEGNKFKD_03162
   Rhea 28566

18. phosphopantothenoylcysteine decarboxylase, EC 4.1.1.36
   N-[(R)-4-phosphonatopantothenoyl]-L-cysteinate(3-) + hydron → carbon dioxide + D-pantetheine 4'-phosphate(2-)  (cytosol)
   Genes: LEGNKFKD_00066
   Rhea 16793

19. pantetheine-phosphate adenylyltransferase, EC 2.7.7.3
   ATP(4-) + hydron + D-pantetheine 4'-phosphate(2-) → 3'-dephospho-CoA(2-) + diphosphate(3-)  (cytosol)
   Genes: LEGNKFKD_00071
   Rhea 19801

20. dephospho-CoA kinase, EC 2.7.1.24
   ATP(4-) + 3'-dephospho-CoA(2-) → ADP(3-) + coenzyme A(4-) + hydron  (cytosol)
   Genes: LEGNKFKD_03637
   Rhea 18245

21. ThDP adenylyl transferase, EC 2.7.7
   ADP(3-) + hydron + thiamine(1+) diphosphate(3-) → adenosine thiamine triphosphate(2-) + hydrogenphosphate  (cytosol)
   Rhea 35243

22. o-succinylbenzoate-CoA ligase, EC 6.2.1.26
   ATP(4-) + coenzyme A(4-) + 2-succinatobenzoate → adenosine 5'-monophosphate(2-) + diphosphate(3-) + 4-(2-carboxyphenyl)-4-oxobutanoyl-CoA(5-)  (cytosol)
   Genes: LEGNKFKD_01425
   Rhea 17009

23. 1,4-dihydroxy-2-napthoyl-CoA synthase
   hydron + 4-(2-carboxyphenyl)-4-oxobutanoyl-CoA(5-) → 1,4-dihydroxy-2-naphthoyl-CoA(4-) + water  (cytosol)
   Genes: LEGNKFKD_01423
   Rhea 26562

24. 1,4-dihydroxy-2-napthoyl-CoA thioesterase
   1,4-dihydroxy-2-naphthoyl-CoA(4-) + water → coenzyme A(4-) + 1,4-dihydroxy-2-naphthoate + hydron  (cytosol)
   Genes: LEGNKFKD_02021
   Rhea 26309

25. 1,4-dihydroxy-2-naphthoate octaprenyltransferase, EC 2.5.1.74
   1,4-dihydroxy-2-naphthoate + hydron + all-trans-octaprenyl diphosphate(3-) → 2-demethylmenaquinol-8 + carbon dioxide + diphosphate(3-)  (cytosol)
   Genes: LEGNKFKD_04187
   Rhea 30099

26. S-adenosylmethione:2-demthylmenaquinole methyltransferase (menaquinone 8), EC 2.1.1.163
   2-demethylmenaquinol-8 + (S)-S-adenosyl-L-methionine → S-adenosyl-L-homocysteine zwitterion + hydron + menaquinol-8  (cytosol)
   Genes: LEGNKFKD_04284

27. nicotinamide-nucleotide adenylyltransferase, EC 2.7.7.1, 2.7.7.18
   ATP(4-) + hydron + NMN(-) → NAD(1-) + diphosphate(3-)  (cytosol)
   Genes: LEGNKFKD_03746 or LEGNKFKD_03105
   Rhea 21360

28. NAD kinase, EC 2.7.1.23
   ATP(4-) + NAD(1-) → ADP(3-) + hydron + NADP(3-)  (cytosol)
   Genes: LEGNKFKD_01074
   Rhea 18629

29. 2,3-dihydro-2,3-dihydroxybenzoate dehydrogenase, EC 1.3.1.28
   2,3-dihydroxy-2,3-dihydrobenzoate + NAD(1-) ⇌ 2,3-dihydroxybenzoate + hydron + NADH(2-)  (cytosol)
   Genes: LEGNKFKD_03148

30. 2,3-dihydroxybenzoate adenylate synthase, EC 2.7.7.58
   2,3-dihydroxybenzoate + ATP(4-) + hydron → 2,3-dihydroxybenzoyl 5'-adenylate(1-) + diphosphate(3-)  (cytosol)
   Genes: LEGNKFKD_03150
   Rhea 20229

31. 1-deoxy-D-xylulose 5-phosphate synthase, EC 2.2.1.7
   glyceraldehyde 3-phosphate(2-) + hydron + pyruvate → carbon dioxide + 1-deoxy-D-xylulose 5-phosphate(2-)  (cytosol)
   Genes: LEGNKFKD_03291

32. 1-deoxy-D-xylulose reductoisomerase, EC 1.1.1.267
   1-deoxy-D-xylulose 5-phosphate(2-) + hydron + NADPH(4-) → 2-C-methyl-D-erythritol 4-phosphate(2-) + NADP(3-)  (cytosol)
   Genes: LEGNKFKD_03568
   Rhea 13717

33. 2-C-methyl-D-erythritol 4-phosphate cytidylyltransferase, EC 2.7.7.60
   2-C-methyl-D-erythritol 4-phosphate(2-) + CTP(4-) + hydron → 4-CDP-2-C-methyl-D-erythritol(2-) + diphosphate(3-)  (cytosol)
   Genes: LEGNKFKD_00969
   Rhea 13429

34. 4-(cytidine 5'-diphospho)-2-C-methyl-D-erythritol kinase, EC 2.7.1.148
   4-CDP-2-C-methyl-D-erythritol(2-) + ATP(4-) → 4-CDP-2-C-methyl-D-erythritol 2-phosphate(4-) + ADP(3-) + hydron  (cytosol)
   Genes: LEGNKFKD_02481
   Rhea 18437

35. 2-C-methyl-D-erythritol 2,4-cyclodiphosphate synthase, EC 4.6.1.12
   4-CDP-2-C-methyl-D-erythritol 2-phosphate(4-) → 2-C-methyl-D-erythritol 2,4-cyclic diphosphate(2-) + cytidine 5'-monophosphate(2-)  (cytosol)
   Genes: LEGNKFKD_00970
   Rhea 23864

36. nicotinate-nucleotide diphosphorylase (carboxylating), EC 2.4.2.19
   2 hydron + 5-O-phosphonato-alpha-D-ribofuranosyl diphosphate(5-) + quinolinate(2-) → carbon dioxide + nicotinate D-ribonucleotide(2-) + diphosphate(3-)  (cytosol)
   Genes: LEGNKFKD_03631
   Rhea 12733

37. Nicotinate-nucleotide dimethylbenzimidazole phosphoribosyltransferase, EC 2.4.2.21
   5,6-dimethylbenzimidazole + nicotinate D-ribonucleotide(2-) → alpha-ribazole 5'-phosphate(2-) + hydron + nicotinate  (cytosol)
   Genes: LEGNKFKD_01686
   Rhea 11196

38. alpha-ribazole 5-phosphate phosphatase, EC 3.1.3.73
   alpha-ribazole 5'-phosphate(2-) + water → hydrogenphosphate + alpha-ribazole  (cytosol)
   Genes: LEGNKFKD_03106
   Rhea 24456

39. Adenosylcobalamin 5'-phosphate synthase, EC 2.7.8.26
   adenosylcobinamide guanosyl diphosphate(1-) + alpha-ribazole → cobamamide + guanosine 5'-monophosphate(2-) + hydron  (cytosol)
   Genes: LEGNKFKD_01685
   Rhea 16049

40. cob(I)alamin adenosyltransferase, EC 2.5.1.17
   ATP(4-) + cob(I)alamin(1-) + hydron ⇌ cobamamide + triphosphate(4-)  (cytosol)
   Genes: LEGNKFKD_02418

41. Cobinamide adenyltransferase, EC 2.5.1.17
   ATP(4-) + cobinamide + hydron ⇌ adenosylcobinamide + triphosphate(4-)  (cytosol)
   Genes: LEGNKFKD_02418

42. Adenosyl cobinamide kinase, EC 2.7.1.156
   adenosylcobinamide + ATP(4-) → adenosylcobinamide phosphate(1-) + ADP(3-) + hydron  (cytosol)
   Genes: LEGNKFKD_01684
   Rhea 15769

43. Adenosyl cobinamide phosphate guanyltransferase, EC 2.7.7.62
   adenosylcobinamide phosphate(1-) + GTP(4-) + hydron → adenosylcobinamide guanosyl diphosphate(1-) + diphosphate(3-)  (cytosol)
   Genes: LEGNKFKD_01684
   Rhea 22712

44. Octaprenyl-hydroxybenzoate decarboxylase, EC 4.1.1.98
   4-hydroxy-3-octaprenylbenzoate + hydron → 2-octaprenylphenol + carbon dioxide  (cytosol)
   Genes: LEGNKFKD_01377
   Rhea 27778

45. 2-Octaprenylphenol hydroxylase (anaerobic)
   2-octaprenylphenol + 2 ATP(4-) + 3 water + NAD(1-) → 3-(all-trans-octaprenyl)benzene-1,2-diol + 2 ADP(3-) + 3 hydron + NADH(2-) + 2 hydrogenphosphate  (cytosol)

46. 2-octaprenyl-6-hydroxyphenol methylase, EC 2.1.1.222
   3-(all-trans-octaprenyl)benzene-1,2-diol + (S)-S-adenosyl-L-methionine → 2-methoxy-6-(all-trans-octaprenyl)phenol + S-adenosyl-L-homocysteine zwitterion + hydron  (cytosol)
   Genes: LEGNKFKD_01455

47. 2-octaprenyl-6-methoxyphenol hydroxylase (NADPH)
   2-methoxy-6-(all-trans-octaprenyl)phenol + hydron + NADPH(4-) + dioxygen → 6-methoxy-2-octaprenylhydroquinone + water + NADP(3-)  (cytosol)
   Genes: LEGNKFKD_00827
   Rhea 29407

48. 2-Octaprenyl-6-methoxy-benzoquinol methylase, EC 2.1.1.201
   6-methoxy-2-octaprenylhydroquinone + (S)-S-adenosyl-L-methionine → 5-methoxy-2-methyl-3-octaprenylhydroquinone + S-adenosyl-L-homocysteine zwitterion + hydron  (cytosol)
   Genes: LEGNKFKD_04284

49. 2-Octaprenyl-3-methyl-6-methoxy-1,4-benzoquinol hydroxylase (anaerobic)
   5-methoxy-2-methyl-3-octaprenylhydroquinone + 2 ATP(4-) + 3 water + NAD(1-) → 3-demethylubiquinol-8 + 2 ADP(3-) + 3 hydron + NADH(2-) + 2 hydrogenphosphate  (cytosol)

50. 3-Dimethylubiquinonol 3-methyltransferase, EC 2.1.1.64
   3-demethylubiquinol-8 + (S)-S-adenosyl-L-methionine → S-adenosyl-L-homocysteine zwitterion + hydron + ubiquinol-8  (cytosol)
   Genes: LEGNKFKD_01455

51. 1-hydroxy-2-methyl-2-(E)-butenyl 4-diphosphate reductase (dmpp), EC 1.17.1.2
   (2E)-4-hydroxy-3-methylbut-2-enyl diphosphate(3-) + hydron + NADH(2-) → prenyl diphosphate(3-) + water + NAD(1-)  (cytosol)
   Genes: LEGNKFKD_03707

52. dimethylallyltranstransferase, EC 2.5.1.1
   prenyl diphosphate(3-) + isopentenyl diphosphate(3-) → geranyl diphosphate(3-) + diphosphate(3-)  (cytosol)
   Genes: LEGNKFKD_03290
   Rhea 22408

53. geranyltranstransferase, EC 2.5.1.10
   geranyl diphosphate(3-) + isopentenyl diphosphate(3-) → 2-trans,6-trans-farnesyl diphosphate(3-) + diphosphate(3-)  (cytosol)
   Genes: LEGNKFKD_03290
   Rhea 19361

54. Undecaprenyl diphosphate synthase, EC 2.5.1, 2.5.1.31, 2.5.1.
   2-trans,6-trans-farnesyl diphosphate(3-) + 8 isopentenyl diphosphate(3-) → 8 diphosphate(3-) + ditrans,polycis-undecaprenyl diphosphate(3-)  (cytosol)
   Genes: LEGNKFKD_03567
   Rhea 27551

55. Octaprenyl pyrophosphate synthase, EC 2.5.1.90
   2-trans,6-trans-farnesyl diphosphate(3-) + 5 isopentenyl diphosphate(3-) → all-trans-octaprenyl diphosphate(3-) + 5 diphosphate(3-)  (cytosol)
   Genes: LEGNKFKD_00562
   Rhea 27798

56. Hydroxybenzoate octaprenyltransferase, EC 2.5.1.39
   4-hydroxybenzoate + all-trans-octaprenyl diphosphate(3-) → 4-hydroxy-3-octaprenylbenzoate + diphosphate(3-)  (cytosol)
   Genes: LEGNKFKD_04075
   Rhea 27782

57. isopentenyl-diphosphate D-isomerase, EC 5.3.3.2
   isopentenyl diphosphate(3-) ⇌ prenyl diphosphate(3-)  (cytosol)
   Genes: LEGNKFKD_00845
   Rhea 23284

58. NAD nucleosidase, EC 3.2.2.5, 3.2.2.6, 3.5.1.-
   water + NAD(1-) → ADP-D-ribose(2-) + hydron + nicotinamide  (cytosol)
   Rhea 16301

59. 1-hydroxy-2-methyl-2-(E)-butenyl 4-diphosphate reductase (ipdp), EC 1.17.1.2
   (2E)-4-hydroxy-3-methylbut-2-enyl diphosphate(3-) + hydron + NADH(2-) → water + isopentenyl diphosphate(3-) + NAD(1-)  (cytosol)
   Genes: LEGNKFKD_03707

60. Pyridoxine 5'-phosphate synthase
   1-deoxy-D-xylulose 5-phosphate(2-) + NAD(1-) + 4-(phosphonatooxy)-L-threonine(2-) → carbon dioxide + 2 water + hydron + NADH(2-) + pyridoxine 5'-phosphate(2-) + hydrogenphosphate  (cytosol)
   Genes: LEGNKFKD_01122 and LEGNKFKD_03684

61. diaminohydroxyphosphoribosylaminopryrimidine deaminase (25drapp), EC 3.5.4.26
   2,5-diamino-6-(1-D-ribosylamino)pyrimidin-4(3H)-one 5'-phosphate(2-) + water + hydron → 5-amino-6-(5-phospho-D-ribosylamino)uracil(2-) + ammonium  (cytosol)
   Genes: LEGNKFKD_03297

62. aspartate 1-decarboxylase, EC 4.1.1.11, 4.1.1.15
   L-aspartate(1-) + hydron → beta-alanine + carbon dioxide  (cytosol)
   Genes: LEGNKFKD_03609
   Rhea 19497

63. pantothenate synthase, EC 6.3.2.1
   beta-alanine + ATP(4-) + (R)-pantoate → adenosine 5'-monophosphate(2-) + hydron + (R)-pantothenate + diphosphate(3-)  (cytosol)
   Genes: LEGNKFKD_03607
   Rhea 10912

64. Biotin sulfoxide reductase, EC 1.-.-.-
   biotinate sulfoxide(1-) + hydron + NADPH(4-) → biotinate + water + NADP(3-)  (cytosol)
   Genes: LEGNKFKD_00185
   Rhea 30535

65. NADP phosphatase, EC 3.1.3.-, 3.1.3.1, 3.1.3.2
   water + NADP(3-) → NAD(1-) + hydrogenphosphate  (cytosol)
   Rhea 28050

66. Erythrose 4-phosphate dehydrogenase, EC 1.2.1.72
   D-erythrose 4-phosphate(2-) + water + NAD(1-) ⇌ 4-O-phosphonato-D-erythronate(3-) + 2 hydron + NADH(2-)  (cytosol)
   Genes: LEGNKFKD_00808 or LEGNKFKD_01929 or LEGNKFKD_02276
   Rhea 12056

67. Erythronate 4-phosphate (4per) dehydrogenase, EC 1.1.1.290
   4-O-phosphonato-D-erythronate(3-) + NAD(1-) ⇌ hydron + NADH(2-) + (R)-3-hydroxy-2-oxo-4-(phosphonatoooxy)butanoate  (cytosol)
   Genes: LEGNKFKD_01368
   Rhea 18829

68. Biotin sulfoxide reductase
   biotinate sulfoxide(1-) + hydron + NADH(2-) → biotinate + water + NAD(1-)  (cytosol)
   Genes: LEGNKFKD_00185
   Rhea 30531

69. pyridoxine 5'-phosphate oxidase (anaerboic
   NAD(1-) + pyridoxine 5'-phosphate(2-) → hydron + NADH(2-) + pyridoxal 5'-phosphate(2-)  (cytosol)

70. flavin reductase, EC 1.5.1.30, 1.5.1.41
   hydron + NADPH(4-) + riboflavin → NADP(3-) + 1,5-dihydroriboflavin  (cytosol)
   Genes: LEGNKFKD_04275 or (LEGNKFKD_00949 and LEGNKFKD_00950)
   Rhea 19377

71. dihydrofolate reductase, EC 1.5.1.3
   dihydrofolate(2-) + hydron + NADPH(4-) ⇌ NADP(3-) + (6S)-5,6,7,8-tetrahydrofolate(2-)  (cytosol)
   Genes: LEGNKFKD_02108 or LEGNKFKD_03688
   Rhea 15009

72. 2-dehydropantoate 2-reductase, EC 1.1.1.169
   2-dehydropantoate + hydron + NADPH(4-) → NADP(3-) + (R)-pantoate  (cytosol)
   Genes: LEGNKFKD_03286 or LEGNKFKD_04349
   Rhea 16233

73. flavin reductase (NAD), EC 1.5.1.36, 1.5.1.41
   hydron + NADH(2-) + riboflavin → NAD(1-) + 1,5-dihydroriboflavin  (cytosol)
   Genes: LEGNKFKD_04275
   Rhea 31455

74. 7-cyano-7-deazaguanine reductase, EC 1.7.1.13
   3 hydron + 2 NADPH(4-) + 7-cyano-7-deazaguanine → 2 NADP(3-) + 7-ammoniomethyl-7-deazaguanine  (cytosol)
   Genes: LEGNKFKD_03943
   Rhea 13409

75. 7-deaza-7-carboxyguanine synthase, EC 4.3.99.3
   5,6,7,8-tetrahydropterin-6-carboxylate + hydron → 7-carboxylato-7-deazaguanine + ammonium  (cytosol)
   Rhea 27974

76. 7-cyano-7-carbaguanine synthase, EC 6.3.4.20
   ATP(4-) + 7-carboxylato-7-deazaguanine + ammonium → ADP(3-) + water + hydron + hydrogenphosphate + 7-cyano-7-deazaguanine  (cytosol)
   Genes: LEGNKFKD_03267
   Rhea 27982

77. Dihydromonapterin reductase
   7,8-dihydromonapterin + hydron + NADPH(4-) → NADP(3-) + tetrahydromonapterin  (cytosol)
   Genes: LEGNKFKD_02108

78. 2-succinyl-5-enolpyruvyl-6-hydroxy-3-cyclohexene-1-carboxylate synthase, EC 2.2.1.9
   2-oxoglutarate(2-) + hydron + isochorismate(2-) → (1R,2S,5S,6S)-2-(3-carboxylatopropanoyl)-5-[(1-carboxylatovinyl)oxy]-6-hydroxycyclohex-3-ene-1-carboxylate + carbon dioxide  (cytosol)
   Genes: LEGNKFKD_01421
   Rhea 25593

79. 2-succinyl-6-hydroxy-2,4-cyclohexadiene 1-carboxylate synthase, EC 4.2.99.20
   (1R,2S,5S,6S)-2-(3-carboxylatopropanoyl)-5-[(1-carboxylatovinyl)oxy]-6-hydroxycyclohex-3-ene-1-carboxylate → (1R,6R)-2-(3-carboxylatopropanoyl)-6-hydroxycyclohexa-2,4-diene-1-carboxylate + pyruvate  (cytosol)
   Genes: LEGNKFKD_01422
   Rhea 25597

80. O-succinylbenzoate-CoA synthase, EC 4.2.1.113
   (1R,6R)-2-(3-carboxylatopropanoyl)-6-hydroxycyclohexa-2,4-diene-1-carboxylate → water + 2-succinatobenzoate  (cytosol)
   Genes: LEGNKFKD_01424
   Rhea 10196

81. 2-Octaprenyl-3-methyl-6-methoxy-1,4-benzoquinol hydroxylase (NADPHl)
   5-methoxy-2-methyl-3-octaprenylhydroquinone + hydron + NADPH(4-) + dioxygen → 3-demethylubiquinol-8 + water + NADP(3-)  (cytosol)
   Genes: LEGNKFKD_03079

82. 2-Octaprenylphenol hydroxylase (NADPH)
   2-octaprenylphenol + hydron + NADPH(4-) + dioxygen → 3-(all-trans-octaprenyl)benzene-1,2-diol + water + NADP(3-)  (cytosol)
   Genes: LEGNKFKD_00828
   Rhea 27790

83. alanine transaminase
   L-alanine + pyridoxal 5'-phosphate(2-) → pyridoxamine 5'-phosphate(1-) + pyruvate  (cytosol)
   Genes: LEGNKFKD_02800 or LEGNKFKD_01136
   Rhea 30023

84. pyridoxamine 5'-phosphate oxidase, EC 1.4.3.5
   water + dioxygen + pyridoxamine 5'-phosphate(1-) → hydrogen peroxide + ammonium + pyridoxal 5'-phosphate(2-)  (cytosol)
   Genes: LEGNKFKD_02071
   Rhea 15817

85. D-alanine transaminase
   D-alanine + pyridoxal 5'-phosphate(2-) → pyridoxamine 5'-phosphate(1-) + pyruvate  (cytosol)
   Genes: LEGNKFKD_01136 or LEGNKFKD_02800
   Rhea 28562

86. hypothetical enyme, EC 3.1.3.74
   water + pyridoxamine 5'-phosphate(1-) → hydrogenphosphate + pyridoxaminium(1+)  (cytosol)
   Rhea 25135

87. Pyridoxal 5-phosphate phosphatase, EC 3.1.3.74
   water + pyridoxal 5'-phosphate(2-) → hydrogenphosphate + pyridoxal  (cytosol)
   Genes: LEGNKFKD_03265 or LEGNKFKD_04291 or LEGNKFKD_02974 or LEGNKFKD_03070
   Rhea 20533

88. O-Phospho-4-hydroxy-L-threonine:2-oxoglutarate aminotransferase, EC 2.6.1.52
   L-glutamate(1-) + (R)-3-hydroxy-2-oxo-4-(phosphonatoooxy)butanoate ⇌ 2-oxoglutarate(2-) + 4-(phosphonatooxy)-L-threonine(2-)  (cytosol)
   Genes: LEGNKFKD_02761
   Rhea 16573

89. pantothenate kinase, EC 2.7.1.33
   ATP(4-) + (R)-pantothenate → (R)-4'-phosphonatopantothenate(3-) + ADP(3-) + hydron  (cytosol)
   Genes: LEGNKFKD_04144
   Rhea 16373

90. Pyridoxine 5-phosphate phosphatase, EC 3.1.3.74
   water + pyridoxine 5'-phosphate(2-) → hydrogenphosphate + pyridoxine  (cytosol)
   Genes: LEGNKFKD_02974
   Rhea 25112

91. pyridoxine kinase, EC 2.7.1.35
   ATP(4-) + pyridoxine → ADP(3-) + hydron + pyridoxine 5'-phosphate(2-)  (cytosol)
   Genes: LEGNKFKD_01276
   Rhea 25108

92. pyridoxine 5'-phosphate oxidase, EC 1.4.3.5
   dioxygen + pyridoxine 5'-phosphate(2-) → hydrogen peroxide + pyridoxal 5'-phosphate(2-)  (cytosol)
   Genes: LEGNKFKD_02071
   Rhea 15149

93. nicotinamidase, EC 3.5.1.19
   water + nicotinamide → nicotinate + ammonium  (cytosol)
   Genes: LEGNKFKD_01940
   Rhea 14545

94. nicotinic acid mononucleotide pyrophosphorylase, EC 6.3.4.21
   ATP(4-) + water + nicotinate + 5-O-phosphonato-alpha-D-ribofuranosyl diphosphate(5-) → ADP(3-) + nicotinate D-ribonucleotide(2-) + hydrogenphosphate + diphosphate(3-)  (cytosol)
   Genes: LEGNKFKD_02737
   Rhea 36163

95. thiazole phosphate synthesis
   ATP(4-) + L-cysteine zwitterion + 1-deoxy-D-xylulose 5-phosphate(2-) + L-tyrosine → p-hydroxybenzyl alcohol + 4-methyl-5-(2-phosphonatooxyethyl)thiazole(2-) + L-alanine + adenosine 5'-monophosphate(2-) + carbon dioxide + water + hydron + diphosphate(3-)  (cytosol)
   Genes: LEGNKFKD_00648

96. triphosphoribosyl-dephospho-CoA synthase, EC 2.4.2.52
   ATP(4-) + 3'-dephospho-CoA(2-) → 2'-(5-triphosphoribosyl)-3'-dephospho-CoA(6-) + adenine  (cytosol)
   Genes: LEGNKFKD_03130
   Rhea 15117

97. thiamine-phosphate kinase, EC 2.7.4.16
   ATP(4-) + thiamine(1+) monophosphate(2-) → ADP(3-) + thiamine(1+) diphosphate(3-)  (cytosol)
   Genes: LEGNKFKD_03294
   Rhea 15913

98. thiamin pyrophosphatase, EC 3.6.1, 3.6.1.-, 3.6.1.15
   water + thiamine(1+) diphosphate(3-) → hydron + hydrogenphosphate + thiamine(1+) monophosphate(2-)  (cytosol)
   Genes: LEGNKFKD_02530
   Rhea 27998

99. riboflavin synthase, EC 2.5.1.9
   2 6,7-dimethyl-8-(1-D-ribityl)lumazine → 5-amino-6-(D-ribitylamino)uracil + riboflavin  (cytosol)
   Genes: LEGNKFKD_02045
   Rhea 20772

100. hydroxymethylpyrimidine kinase (ATP), EC 2.7.1.49
   4-amino-5-hydroxymethyl-2-methylpyrimidine + ATP(4-) → 4-amino-2-methyl-5-phosphonatooxymethylpyrimidine(2-) + ADP(3-) + hydron  (cytosol)
   Genes: LEGNKFKD_01589 or LEGNKFKD_01276
   Rhea 23096

101. phosphomethylpyrimidine kinase, EC 2.7.4.7
   4-amino-2-methyl-5-phosphonatooxymethylpyrimidine(2-) + ATP(4-) → 4-amino-2-methyl-5-diphosphonatooxymethylpyrimidine(3-) + ADP(3-)  (cytosol)
   Genes: LEGNKFKD_01589
   Rhea 19893

102. 2-Methyl-4-amino-5-hydroxymethylpyrimidine diphosphatase
   4-amino-2-methyl-5-diphosphonatooxymethylpyrimidine(3-) + water → 4-amino-2-methyl-5-phosphonatooxymethylpyrimidine(2-) + hydron + hydrogenphosphate  (cytosol)
   Genes: LEGNKFKD_03265 or LEGNKFKD_02530
   Rhea 27914

103. isochorismate synthase, EC 5.4.4.2
   chorismate(2-) ⇌ isochorismate(2-)  (cytosol)
   Genes: LEGNKFKD_01420
   Rhea 18985

104. isochorismatase, EC 3.3.2.1
   water + isochorismate(2-) → 2,3-dihydroxy-2,3-dihydrobenzoate + pyruvate  (cytosol)
   Genes: LEGNKFKD_03149

105. glutamate-1-semialdehyde aminotransferase, EC 5.4.3.8
   (S)-4-amino-5-oxopentanoic acid ⇌ 5-aminolevulinic acid  (cytosol)
   Genes: LEGNKFKD_03586
   Rhea 14265

106. porphobilinogen synthase, EC 4.2.1.24
   2 5-aminolevulinic acid → 2 water + hydron + porphobilinogen(1-)  (cytosol)
   Genes: LEGNKFKD_03341
   Rhea 24064

107. hydroxymethylbilane synthase, EC 2.5.1.61, 4.3.1.8
   water + 4 porphobilinogen(1-) → preuroporphyrinogen(8-) + 4 ammonium  (cytosol)
   Genes: LEGNKFKD_04318
   Rhea 13185

108. uroporphyrinogen-III synthase, EC 4.2.1.75
   preuroporphyrinogen(8-) → water + uroporphyrinogen III(8-)  (cytosol)
   Genes: LEGNKFKD_04319
   Rhea 18965

109. uroporphyrinogen methyltransferase, EC 2.1.1.107
   2 (S)-S-adenosyl-L-methionine + uroporphyrinogen III(8-) → 2 S-adenosyl-L-homocysteine zwitterion + precorrin-2(7-) + hydron  (cytosol)
   Genes: LEGNKFKD_00373

110. 4-amino-4-deoxychorismate synthase, EC 2.6.1.85
   chorismate(2-) + L-glutamine → 4-amino-4-deoxychorismate(1-) + L-glutamate(1-)  (cytosol)
   Genes: LEGNKFKD_01897 and LEGNKFKD_00381
   Rhea 11672

111. 4-aminobenzoate synthase, EC 4.1.3.38
   4-amino-4-deoxychorismate(1-) → 4-aminobenzoate + hydron + pyruvate  (cytosol)
   Genes: LEGNKFKD_02569 or LEGNKFKD_04076
   Rhea 16201

112. dihydropteroate synthase, EC 2.5.1.15
   4-aminobenzoate + (2-amino-4-hydroxy-7,8-dihydropteridin-6-yl)methyl diphosphate(3-) → 7,8-dihydropteroate + diphosphate(3-)  (cytosol)
   Genes: LEGNKFKD_00572

113. dihydrofolate synthase, EC 6.3.2.12, 6.3.2.17
   ATP(4-) + 7,8-dihydropteroate + L-glutamate(1-) → ADP(3-) + dihydrofolate(2-) + hydron + hydrogenphosphate  (cytosol)
   Genes: LEGNKFKD_01373
   Rhea 23584

114. p-aminobenzoyl-glutamate hydrolase
   N-(4-aminobenzoyl)-L-glutamate + water ⇌ 4-aminobenzoate + L-glutamate(1-)  (cytosol)
   Genes: LEGNKFKD_02345 and LEGNKFKD_02344
   Rhea 35495

115. gamma-glutamylcysteine synthetase, EC 6.3.2.2
   ATP(4-) + L-cysteine zwitterion + L-glutamate(1-) → ADP(3-) + L-gamma-glutamyl-L-cysteinate(1-) + hydron + hydrogenphosphate  (cytosol)
   Genes: LEGNKFKD_01030
   Rhea 13285

116. glutathione synthetase, EC 6.3.2.3
   ATP(4-) + L-gamma-glutamyl-L-cysteinate(1-) + glycine → ADP(3-) + glutathionate(1-) + hydron + hydrogenphosphate  (cytosol)
   Genes: LEGNKFKD_00791
   Rhea 13557

117. nicotinamide-nucleotide amidase, EC 3.5.1.42
   water + NMN(-) → ammonium + nicotinate D-ribonucleotide(2-)  (cytosol)
   Genes: LEGNKFKD_01017
   Rhea 12400

118. NAD synthase (nh3), EC 6.3.1.5, 6.3.5.1
   ATP(4-) + deamido-NAD(2-) + ammonium → adenosine 5'-monophosphate(2-) + hydron + NAD(1-) + diphosphate(3-)  (cytosol)
   Genes: LEGNKFKD_01968
   Rhea 21188

119. 1-Deoxy-D-xylulose kinase, EC 2.7.1
   ATP(4-) + 1-deoxy-D-xylulose → ADP(3-) + 1-deoxy-D-xylulose 5-phosphate(2-) + hydron  (cytosol)
   Genes: LEGNKFKD_00170
   Rhea 27990

120. 3-methyl-2-oxobutanoate hydroxymethyltransferase, EC 2.1.2.11
   3-methyl-2-oxobutanoate + water + (6R)-5,10-methylenetetrahydrofolate(2-) → 2-dehydropantoate + (6S)-5,6,7,8-tetrahydrofolate(2-)  (cytosol)
   Genes: LEGNKFKD_03606
   Rhea 11824

121. thiamine kinase, EC 2.7.1.89
   ATP(4-) + thiamine(1+) → ADP(3-) + hydron + thiamine(1+) monophosphate(2-)  (cytosol)
   Genes: LEGNKFKD_02559
   Rhea 12012

122. Chorismate pyruvate lyase, EC 4.1.3.40
   chorismate(2-) → 4-hydroxybenzoate + pyruvate  (cytosol)
   Genes: LEGNKFKD_04076 or LEGNKFKD_02569
   Rhea 16505

123. L-aspartate oxidase
   L-aspartate(1-) + ubiquinone-8 → hydron + iminoaspartate + ubiquinol-8  (cytosol)
   Genes: LEGNKFKD_01112
   Rhea 28683

124. quinolinate synthase, EC 2.5.1.72
   glycerone phosphate(2-) + iminoaspartate → 2 water + hydrogenphosphate + quinolinate(2-)  (cytosol)
   Genes: LEGNKFKD_02990
   Rhea 25888

125. L-aspartate oxidase, EC 1.5.99
   L-aspartate(1-) + fumarate(2-) → hydron + iminoaspartate + succinate(2-)  (cytosol)
   Genes: LEGNKFKD_01112
   Rhea 30043

126. L-aspartate oxidase
   L-aspartate(1-) + menaquinone-8 → hydron + iminoaspartate + menaquinol-8  (cytosol)
   Genes: LEGNKFKD_01112
   Rhea 29191

127. L-aspartate oxidase, EC 1.4.3.16
   L-aspartate(1-) + dioxygen → hydrogen peroxide + hydron + iminoaspartate  (cytosol)
   Genes: LEGNKFKD_01112
   Rhea 25876

128. 2,3-dihydroxybenzoylserine hydrolase
   N-(2,3-dihydroxybenzoyl)-L-serinate + water → 2,3-dihydroxybenzoate + L-serine  (cytosol)

129. NMN nucleosidase, EC 3.2.2.14
   water + NMN(-) → hydron + nicotinamide + D-ribofuranose 5-phosphate(2-)  (cytosol)
   Rhea 23140

130. adenosylmethionine-8-amino-7-oxononanoate transaminase, EC 2.6.1.62
   (8S)-8-amino-7-oxononanoic acid zwitterion + (S)-S-adenosyl-L-methionine ⇌ S-adenosyl-4-methylthio-2-oxobutanoate + (7R,8S)-7,8-diammoniononanoate  (cytosol)
   Genes: LEGNKFKD_02896

131. dethiobiotin synthase, EC 6.3.3.3
   ATP(4-) + carbon dioxide + (7R,8S)-7,8-diammoniononanoate → ADP(3-) + (4R,5S)-dethiobiotin(1-) + 3 hydron + hydrogenphosphate  (cytosol)
   Genes: LEGNKFKD_02892
   Rhea 15805

132. glutathione hydralase (periplasmic), EC 3.4.19, 3.4.19.13
   glutathionate(1-) + water → L-cysteinylglycine zwitterion + L-glutamate(1-)  (periplasm)
   Genes: LEGNKFKD_00295
   Rhea 28807

133. Malonyl-CoA methyltransferase
   (S)-S-adenosyl-L-methionine + malonyl-CoA(5-) → S-adenosyl-L-homocysteine zwitterion + malonyl-CoA methyl ester(4-)  (cytosol)
   Genes: LEGNKFKD_02893

134. tyrosine lyase, EC 4.1.99.19
   (S)-S-adenosyl-L-methionine + NADPH(4-) + L-tyrosine → p-cresol + 5'-deoxyadenosine + dehydroglycinate + hydron + L-methionine + NADP(3-)  (cytosol)
   Genes: LEGNKFKD_04128

135. carboxy-S-adenosyl-L-methionine synthase
   (S)-S-adenosyl-L-methionine + prephenate(2-) → S-adenosyl-S-carboxymethyl-L-homocysteine dizwitterion + water + keto-phenylpyruvate  (cytosol)
   Genes: LEGNKFKD_01836

136. 4-Hydroxy-L-threonine kinase, EC 2.7.1
   4-hydroxy-L-threonine + ATP(4-) → ADP(3-) + hydron + 4-(phosphonatooxy)-L-threonine(2-)  (cytosol)
   Genes: LEGNKFKD_03732
   Rhea 28787

137. GTP cyclohydrolase II (25drapp), EC 3.5.4.25
   GTP(4-) + 3 water → 2,5-diamino-6-(1-D-ribosylamino)pyrimidin-4(3H)-one 5'-phosphate(2-) + formate + 2 hydron + diphosphate(3-)  (cytosol)
   Genes: LEGNKFKD_02408

138. GTP diphosphokinase, EC 2.7.6.5
   ATP(4-) + GTP(4-) → adenosine 5'-monophosphate(2-) + guanosine 3'-diphosphate 5'-triphosphate(7-) + hydron  (cytosol)
   Genes: LEGNKFKD_00927
   Rhea 22088

139. guanosine 3'-diphosphate 5'-triphosphate 3'-diphosphatase, EC 3.1.7.2
   guanosine 3'-diphosphate 5'-triphosphate(7-) + water → GTP(4-) + diphosphate(3-)  (cytosol)
   Genes: LEGNKFKD_00055
   Rhea 33055

140. GTP cyclohydrolase I, EC 3.5.4.16
   GTP(4-) + water → 7,8-dihydroneopterin 3'-triphosphate(4-) + formate + hydron  (cytosol)
   Genes: LEGNKFKD_01537
   Rhea 17473

141. Dihydroneopterin triphosphate pyrophosphatase, EC 3.6.1.67
   7,8-dihydroneopterin 3'-triphosphate(4-) + water → 7,8-dihydroneopterin 3'-phosphate(2-) + hydron + diphosphate(3-)  (cytosol)
   Genes: LEGNKFKD_01841 or LEGNKFKD_03640
   Rhea 25302

142. dihydroneopterin triphosphate 2'-epimerase, EC 5.1.99.
   7,8-dihydroneopterin 3'-triphosphate(4-) ⇌ 7,8-dihydromonapterin 3-triphosphate(4-)  (cytosol)
   Genes: LEGNKFKD_01385
   Rhea 28346

143. 6-carboxy-5,6,7,8-tetrahydropterin synthase, EC 4.1.2.50
   7,8-dihydroneopterin 3'-triphosphate(4-) + water → acetaldehyde + 5,6,7,8-tetrahydropterin-6-carboxylate + hydron + triphosphate(4-)  (cytosol)
   Genes: LEGNKFKD_00948
   Rhea 27966

144. guanosine-3',5'-bis(diphosphate) 3'-diphosphatase, EC 3.1.7.2
   water + guanosine 3',5'-bis(diphosphate)(6-) → GDP(3-) + diphosphate(3-)  (cytosol)
   Genes: LEGNKFKD_00055
   Rhea 14253

145. GDP diphosphokinase, EC 2.7.6.5
   ATP(4-) + GDP(3-) → adenosine 5'-monophosphate(2-) + hydron + guanosine 3',5'-bis(diphosphate)(6-)  (cytosol)
   Genes: LEGNKFKD_00927 or LEGNKFKD_00055
   Rhea 28098

Genes: LEGNKFKD_02800, LEGNKFKD_01136, LEGNKFKD_03297, LEGNKFKD_00705, LEGNKFKD_02045, LEGNKFKD_02826, LEGNKFKD_04305, LEGNKFKD_01258, LEGNKFKD_00241, LEGNKFKD_03290, LEGNKFKD_04319, LEGNKFKD_04121, LEGNKFKD_03567, LEGNKFKD_04125, LEGNKFKD_00066, LEGNKFKD_01276, LEGNKFKD_02071, LEGNKFKD_02761, LEGNKFKD_03746, LEGNKFKD_03105, LEGNKFKD_01589, LEGNKFKD_01074, LEGNKFKD_01420, LEGNKFKD_01424, LEGNKFKD_03148, LEGNKFKD_03149, LEGNKFKD_03265, LEGNKFKD_04291, LEGNKFKD_02974, LEGNKFKD_03070, LEGNKFKD_03586, LEGNKFKD_03291, LEGNKFKD_02481, LEGNKFKD_00970, LEGNKFKD_03631, LEGNKFKD_01455, LEGNKFKD_00071, LEGNKFKD_03568, LEGNKFKD_02408, LEGNKFKD_01377, LEGNKFKD_01897, LEGNKFKD_00381, LEGNKFKD_02569, LEGNKFKD_04076, LEGNKFKD_03106, LEGNKFKD_00927, LEGNKFKD_03237, LEGNKFKD_01263, LEGNKFKD_02648, LEGNKFKD_04075, LEGNKFKD_04144, LEGNKFKD_00562, LEGNKFKD_03637, LEGNKFKD_03707, LEGNKFKD_01017, LEGNKFKD_01940, LEGNKFKD_03609, LEGNKFKD_02892, LEGNKFKD_01030, LEGNKFKD_01968, LEGNKFKD_01684, LEGNKFKD_01685, LEGNKFKD_03294, LEGNKFKD_00170, LEGNKFKD_01122, LEGNKFKD_03684, LEGNKFKD_03341, LEGNKFKD_03162, LEGNKFKD_03606, LEGNKFKD_02559, LEGNKFKD_03158, LEGNKFKD_00185, LEGNKFKD_01537, LEGNKFKD_01373, LEGNKFKD_01112, LEGNKFKD_00572, LEGNKFKD_02990, LEGNKFKD_02418, LEGNKFKD_02530, LEGNKFKD_04275, LEGNKFKD_00949, LEGNKFKD_00950, LEGNKFKD_00055, LEGNKFKD_01841, LEGNKFKD_03640, LEGNKFKD_03350, LEGNKFKD_01385, LEGNKFKD_04318, LEGNKFKD_00969, LEGNKFKD_02737, LEGNKFKD_02108, LEGNKFKD_03688, LEGNKFKD_01686, LEGNKFKD_00808, LEGNKFKD_01929, LEGNKFKD_02276, LEGNKFKD_03286, LEGNKFKD_04349, LEGNKFKD_02896, LEGNKFKD_00791, LEGNKFKD_04252, LEGNKFKD_04269, LEGNKFKD_01425, LEGNKFKD_03607, LEGNKFKD_00845, LEGNKFKD_00373, LEGNKFKD_03130, LEGNKFKD_03150, LEGNKFKD_04284, LEGNKFKD_01368, LEGNKFKD_03581, LEGNKFKD_01536, LEGNKFKD_03351, LEGNKFKD_04187, LEGNKFKD_00295, LEGNKFKD_02893, LEGNKFKD_03267, LEGNKFKD_03943, LEGNKFKD_00948, LEGNKFKD_01422, LEGNKFKD_00827, LEGNKFKD_02345, LEGNKFKD_02344, LEGNKFKD_01421, LEGNKFKD_01423, LEGNKFKD_02021, LEGNKFKD_04128, LEGNKFKD_01836, LEGNKFKD_03732, LEGNKFKD_03079, LEGNKFKD_00828, LEGNKFKD_00648